# Cardiolipin Biosynthesis CL(18:1(9Z)/22:5(7Z,10Z,13Z,16Z,19Z)/16:0/20:5(5Z,8Z,11Z,14Z,17Z)) (PW299179)

Organism: Mus musculus
Category: Metabolic
Propagated by homology from PW217791

## Reactions among these elements
1. Dihydroxyacetone phosphate + NADH => Glycerol 3-phosphate + NAD; catalysed by Glycerol-3-phosphate dehydrogenase [NAD(+)], cytoplasmic (Gpd1)
2. Oleoyl-CoA + Glycerol 3-phosphate => Coenzyme A + LysoPA(18:1(9Z)/0:0); catalysed by Glycerol-3-phosphate acyltransferase (Gpam), glycerol-3-phosphate acyltransferase
3. LysoPA(18:1(9Z)/0:0) + Clupanodonoyl-CoA => PA(18:1(9Z)/22:5(7Z,10Z,13Z,16Z,19Z)) + Coenzyme A; catalysed by 1-Acyl-sn-glycerol-3-phosphate acyltransferase epsilon (Agpat5)
4. Cytidine triphosphate + PA(18:1(9Z)/22:5(7Z,10Z,13Z,16Z,19Z)) => Pyrophosphate + CDP-DG(18:1(9Z)/22:5(7Z,10Z,13Z,16Z,19Z)); catalysed by Phosphatidate cytidylyltransferase 2 (Cds2)
5. CDP-DG(18:1(9Z)/22:5(7Z,10Z,13Z,16Z,19Z)) + Glycerol 3-phosphate => PGP(18:1(9Z)/22:5(7Z,10Z,13Z,16Z,19Z)) + Cytidine monophosphate; catalysed by CDP-diacylglycerol--glycerol-3-phosphate 3-phosphatidyltransferase, mitochondrial (Pgs1)

## Proteins
Glycerol-3-phosphate dehydrogenase [NAD(+)], cytoplasmic (Gpd1, P13707); Glycerol-3-phosphate dehydrogenase [NAD(+)], cytoplasmic (Gpd1, Q5DTS5); 1-Acyl-sn-glycerol-3-phosphate acyltransferase epsilon (Agpat5, Q9D1E8); 1-acyl-sn-glycerol-3-phosphate acyltransferase epsilon (Agpat5, Q8CGN6); Phosphatidate cytidylyltransferase 2 (Cds2, Q99L43); Phosphatidate cytidylyltransferase 2 (Cds2, Q6NSU1); CDP-diacylglycerol--glycerol-3-phosphate 3-phosphatidyltransferase, mitochondrial (Pgs1, Q8BHF7); CDP-diacylglycerol--glycerol-3-phosphate 3-phosphatidyltransferase, mitochondrial (Pgs1, Q8R4R7); Phosphatidylglycerophosphatase and protein-tyrosine phosphatase 1 (Ptpmt1, Q66GT5); Phosphatidylglycerophosphatase and protein-tyrosine phosphatase 1 (Ptpmt1, Q9D622); Glycerol-3-phosphate acyltransferase; Cardiolipin synthase

## Genes in the diagram
Gpam, Crls1

## Metabolites
CDP-DG(16:0/20:5(5Z,8Z,11Z,14Z,17Z)); CDP-DG(18:1(9Z)/22:5(7Z,10Z,13Z,16Z,19Z)); Clupanodonoyl-CoA; Coenzyme A; Cytidine monophosphate; Cytidine triphosphate; Dihydroxyacetone phosphate; Glycerol 3-phosphate; Hydrogen Ion; LysoPA(18:1(9Z)/0:0); NAD; NADH; Oleoyl-CoA; PA(18:1(9Z)/22:5(7Z,10Z,13Z,16Z,19Z)); PG(16:0/16:0); PGP(18:1(9Z)/22:5(7Z,10Z,13Z,16Z,19Z)); Phosphate; Pyrophosphate; Water

## Summary
Cardiolipin (CL) is an important component of the inner mitochondrial membrane where it constitutes about 20% of the total lipid composition. It is essential for the optimal function of numerous enzymes that are involved in mitochondrial energy metabolism (Wikipedia). Cardiolipin biosynthesis occurs mainly in the mitochondria, but there also exists an alternative synthesis route for CDP-diacylglycerol that takes place in the endoplasmic reticulum. This second route may supplement this pathway. All membrane-localized enzymes are coloured dark green in the image. First, dihydroxyacetone phosphate (or glycerone phosphate) from glycolysis is used by the cytosolic enzyme glycerol-3-phosphate dehydrogenase [NAD(+)] to synthesize sn-glycerol 3-phosphate. Second, the mitochondrial outer membrane enzyme glycerol-3-phosphate acyltransferase esterifies an acyl-group to the sn-1 position of sn-glycerol 3-phosphate to form 1-acyl-sn-glycerol 3-phosphate (lysophosphatidic acid or LPA). Third, the enzyme 1-acyl-sn-glycerol-3-phosphate acyltransferase converts LPA into phosphatidic acid (PA or 1,2-diacyl-sn-glycerol 3-phosphate) by esterifying an acyl-group to the sn-2 position of the glycerol backbone. PA is then transferred to the inner mitochondrial membrane to continue cardiolipin synthesis. Fourth, magnesium-dependent phosphatidate cytidylyltransferase catalyzes the conversion of PA into CDP-diacylglycerol. Fifth, CDP-diacylglycerol--glycerol-3-phosphate 3-phosphatidyltransferase synthesizes phosphatidylglycerophosphate (PGP). Sixth, phosphatidylglycerophosphatase and protein-tyrosine phosphatase dephosphorylates PGP to form phosphatidylglycerol (PG). Last, cardiolipin synthase catalyzes the synthesis of cardiolipin by transferring a phosphatidyl group from a second CDP-diacylglycerol to PG. It requires a divalent metal cation cofactor.